AGORA2 Lactobacillus reuteri I5007: Aminobenzoate degradation
Organism: Lactobacillus reuteri I5007
3 reactions and 3 genes.
Reactions are grouped by the subsystem they have in other AGORA2 strains.

- 4-hydroxybenzoate + proton <-> Carbon dioxide + Phenol in the cytoplasm. 4 hydroxybenzoate carboxy lyase phenol forming, no gene assigned.
- 4-nitrophenyl phosphate(2-) + Water -> proton + hydrogenphosphate + 4-Hydroxynitrobenzene, p-Nitrophenol in the cytoplasm. 4-Nitrophenyl phosphate phosphohydrolase (EC 3.1.3.1, 3.1.3.2, 3.1.3.41), encoded by LRI_RS01290 or WP_003675218.1.
- Benzamide + Water -> benzoate + Ammonium in the cytoplasm. Acylamide aminohydrolase (EC 3.5.1.4), encoded by LRI_RS08020.